SRR22360818_bin.14 (ParkinsonLab/Chicken_microbiome): guanosine deoxyribonucleotides de novo biosynthesis II
Organism: an organism or community that the file does not name
12 reactions and 2 genes.
The model file names no subsystems; reactions are grouped by the subsystem or pathway that their identifiers have in BiGG, VMH, KEGG or MetaCyc, so a group may be only a fragment of its pathway.

1. ATP:2'-deoxy-5-hydroxymethylcytidine-5'-diphosphate phosphotransferase (rxn00107_c0), EC 2.7.4.6
   ATP + 2'-Deoxy-5-hydroxymethylcytidine-5'-diphosphate <=> ADP + 2'-Deoxy-5-hydroxymethylcytidine-5'-triphosphate  (cytosol)
   Genes: k141_2671_705_82 or k141_6981_425_1048

2. ATP:UDP phosphotransferase (rxn00117_c0), EC 2.7.4.6
   ATP + UDP <=> ADP + UTP  (cytosol)
   Genes: k141_2671_705_82 or k141_6981_425_1048

3. ATP:GDP phosphotransferase (rxn00237_c0), EC 2.7.4.6
   ATP + GDP <=> ADP + GTP  (cytosol)
   Genes: k141_2671_705_82 or k141_6981_425_1048

4. ATP:nucleoside-diphosphate phosphotransferase (rxn00238_c0), EC 2.7.4.6
   ATP + NDP <=> ADP + NTP  (cytosol)
   Genes: k141_2671_705_82 or k141_6981_425_1048

5. ATP:CDP phosphotransferase (rxn00409_c0), EC 2.7.4.6
   ATP + CDP <=> ADP + CTP  (cytosol)
   Genes: k141_2671_705_82 or k141_6981_425_1048

6. ATP:IDP phosphotransferase (rxn00515_c0), EC 2.7.4.6
   ATP + IDP <=> ADP + ITP  (cytosol)
   Genes: k141_2671_705_82 or k141_6981_425_1048

7. ATP:dADP phosphotransferase (rxn00839_c0), EC 2.7.4.6
   ATP + dADP <=> ADP + dATP  (cytosol)
   Genes: k141_2671_705_82 or k141_6981_425_1048

8. ATP:dGDP phosphotransferase (rxn01353_c0), EC 2.7.4.6
   ATP + dGDP <=> ADP + dGTP  (cytosol)
   Genes: k141_2671_705_82 or k141_6981_425_1048

9. ATP:dTDP phosphotransferase (rxn01512_c0), EC 2.7.4.6
   ATP + dTDP <=> ADP + TTP  (cytosol)
   Genes: k141_2671_705_82 or k141_6981_425_1048

10. ATP:dCDP phosphotransferase (rxn01673_c0), EC 2.7.4.6
   ATP + dCDP <=> ADP + dCTP  (cytosol)
   Genes: k141_2671_705_82 or k141_6981_425_1048

11. ATP:dUDP phosphotransferase (rxn01678_c0), EC 2.7.4.6
   ATP + dUDP <=> ADP + dUTP  (cytosol)
   Genes: k141_2671_705_82 or k141_6981_425_1048

12. ATP:dIDP phosphotransferase (rxn02517_c0), EC 2.7.4.6
   ATP + dIDP <=> ADP + dITP  (cytosol)
   Genes: k141_2671_705_82 or k141_6981_425_1048

Genes: k141_2671_705_82, k141_6981_425_1048